Glutamate metabolism in Saccharomyces cerevisiae S288C
Subsystem of imm904_new (hongzhonglu/Unified_Yeast_GEMs_Database), a genome-scale metabolic model of Saccharomyces cerevisiae S288C. It holds 11 reactions and 13 genes.
The model file names no subsystems; reactions are grouped by the subsystem or pathway that their identifiers have in BiGG, VMH, KEGG or MetaCyc, so a group may be only a fragment of its pathway.

1. glutathione oxidoreductase (GTHOm), EC 1.8.1.7
   Oxidized glutathione + H + Nicotinamide adenine dinucleotide phosphate reduced -> 2 Reduced glutathione + NADP+  (mitochondria)
   Genes: GLR1 [YPL091W] and GRX5 [YPL059W]

2. 1 pyrroline 5 carboxylate dehydrogenase mitochondrial (P5CDm), EC 1.2.1.88, 1.5.1.12
   1 Pyrroline 5 carboxylate + 2 H2O + NAD+ -> L Glutamate + H + Nicotinamide adenine dinucleotide reduced  (mitochondria)

3. glutamyl tRNA synthetase mitochondrial (GLUTRSm), EC 6.1.1, 6.1.1.17, 6.1.1.24
   ATP + L Glutamate + tRNA Glu R -> AMP + L Glutamyl tRNA Glu + Diphosphate  (mitochondria)
   Genes: MSE1 [YOL033W]

4. UDP N acetylglucosamine diphosphorylase (UDPACGLP), EC 2.7.7.23
   N Acetyl D glucosamine 1 phosphate + H + UTP <-> Diphosphate + UDP N acetyl D galactosamine  (cytosol)
   Genes: QRI1 [YDL103C]

5. chitin synthase (CHTNS)
   UDP N acetyl D galactosamine -> Chitin monomer + H + UDP  (cytosol)
   Genes: CHS1 [YNL192W] or CHS2 [YBR038W] or CHS3 [YBR023C]

6. chitin deacetylase (CHTNDA)
   Chitin monomer + H2O -> Acetate + Chitosan + H  (cytosol)
   Genes: CDA1 [YLR307W] or CDA2 [YLR308W]

7. glutamine synthetase (GLNS), EC 6.3.1.2
   ATP + L Glutamate + Ammonium -> ADP + L Glutamine + H + Phosphate  (cytosol)
   Genes: GLN1 [YPR035W]

8. glutaminase (GLUN), EC 1.4.1.13, 1.4.7.1, 3.5.1.2
   L Glutamine + H2O -> L Glutamate + Ammonium  (cytosol)

9. Glutamate Decarboxylase (GLUDC), EC 4.1.1.15
   L Glutamate + H -> 4 Aminobutanoate + CO2  (cytosol)
   Genes: GAD1 [YMR250W]

10. glutamate dehydrogenase NAD (GLUDxi), EC 1.4.1.2, 1.4.1.3, 1.4.1.4
   L Glutamate + H2O + NAD+ -> 2 Oxoglutarate + H + Nicotinamide adenine dinucleotide reduced + Ammonium  (cytosol)
   Genes: GDH2 [YDL215C]

11. glutamate synthase NADH2 (GLUSx), EC 1.4.1.14
   2 Oxoglutarate + L Glutamine + H + Nicotinamide adenine dinucleotide reduced -> 2 L Glutamate + NAD+  (cytosol)
   Genes: GLT1 [YDL171C]